Phenylalanine, tyrosine and tryptophan biosynthesis in an organism or community that the file does not name
Subsystem of GCF_964250425.1 (pascalaldo/bigg_models_data), a genome-scale metabolic model of an organism or community that the file does not name. It holds 5 reactions and 4 genes.
The model file names no subsystems; reactions are grouped by the subsystem or pathway that their identifiers have in BiGG, VMH, KEGG or MetaCyc, so a group may be only a fragment of its pathway.

1. Anthranilate synthase 2, EC 4.1.3.27
   Chorismate + Ammonium -> Anthranilate + H2O + H+ + Pyruvate  (cytosol)
   Genes: CLOINNGCF_964250425_10755 and CLOINNGCF_964250425_10760

2. Prephenate transaminase
   L-Glutamate + H+ + Prephenate <-> L-Arogenate + 2-Oxoglutarate  (cytosol)

3. ARNO
   L-Arogenate + Nicotinamide adenine dinucleotide -> CO2 + H+ + Nicotinamide adenine dinucleotide - reduced + L-Tyrosine  (cytosol)
   Genes: CLOINNGCF_964250425_08595

4. L-Arogenate hydro-lyase, EC 4.2.1.51, 4.2.1.91
   L-Arogenate -> CO2 + H2O + L-Phenylalanine  (cytosol)
   Genes: CLOINNGCF_964250425_08620

5. C4HP
   3-(4-Hydroxyphenyl)pyruvate + H+ <-> 4-Hydroxyphenylacetaldehyde + CO2  (cytosol)